EMBL GEMs Lactobacillus parabuchneri FAM21731: Transport, Outer Membrane
Organism: Lactobacillus parabuchneri FAM21731
6 reactions.
The model file names no subsystems; reactions are grouped by the subsystem or pathway that their identifiers have in BiGG, VMH, KEGG or MetaCyc, so a group may be only a fragment of its pathway.

1. Ketogluconate transport via diffusion  extracellular to periplasm
   2-Dehydro-D-gluconate [extracellular space] <=> 2-Dehydro-D-gluconate [periplasm]

2. Benzyl alcohol transport via diffusion (extraorganism to periplasm)
   Benzyl alcohol [periplasm] <=> Benzyl alcohol [extracellular space]

3. Fe-enterobactin transport via ton system (extracellular)
   Fe-enterobactin [extracellular space] + H+ [periplasm] => H+ [cytosol] + Fe-enterobactin [periplasm]

4. Guanine transport via diffusion (extracellular to periplasm)
   Guanine [extracellular space] <=> Guanine [periplasm]

5. 4-hydroxyphenylacetate transport via diffusion (extracellular to periplasm)
   4-Hydroxyphenylacetate [extracellular space] <=> 4-Hydroxyphenylacetate [periplasm]

6. Salmochelin S4 Fe III transport via ton system extracellular
   H+ [periplasm] + Salmochelin-S4-Fe-III [extracellular space] => H+ [cytosol] + Salmochelin-S4-Fe-III [periplasm]